Path2Models BMID000000141609: Pentose and glucuronate interconversions
Organism: Rhizobium loti (strain MAFF303099)
12 reactions and 30 genes.
The model assigns no subsystems; reactions are grouped by the KEGG pathway of their KEGG reaction, so a group may be only a fragment of its pathway. Arrows are two-way because the pipeline did not curate directions.

1. D-Ribulose-5-phosphate 3-epimerase, EC 5.1.3.1
   D-xylulose 5-phosphate(2-) <=> D-ribulose 5-phosphate(2-)  (intracellular)
   Genes: mlr4760 or mlr7233 or MetaCyc_GJ9L_5747_MONOMER

2. ATP:D-xylulose 5-phosphotransferase, EC 2.7.1.17
   H(+) + D-xylulose 5-phosphate(2-) + ADP <=> ATP + D-Xylulose  (intracellular)
   Genes: mlr5033

3. Xylitol:NAD+ 2-oxidoreductase (D-xylulose-forming), EC 1.1.1.9
   H(+) + NADH(2-) + D-Xylulose <=> xylitol + NAD(+)  (intracellular)
   Genes: mlr4915

4. UDP-glucose:NAD+ 6-oxidoreductase, EC 1.1.1.22
   H2O + UDP-D-glucose(2-) + 2 NAD(+) <=> 3 H(+) + 2 NADH(2-) + UDP-alpha-D-glucuronate(3-)  (intracellular)
   Genes: mlr5265 or MetaCyc_GJ9L_4107_MONOMER

5. 2-Dehydro-3-deoxy-D-gluconate:NAD+ 5-oxidoreductase, EC 1.1.1.125, 1.1.1.127
   H(+) + NADH(2-) + 3-deoxy-D-glycero-hexo-2,5-diulosonate <=> 2-dehydro-3-deoxy-D-gluconate + NAD(+)  (intracellular)
   Genes: mll4054

6. D-mannonate hydro-lyase, EC 4.2.1.8
   H2O + 2-dehydro-3-deoxy-D-gluconate <=> D-mannonate  (intracellular)
   Genes: mlr6866 or MetaCyc_GJ9L_5440_MONOMER

7. D-altronate hydro-lyase (2-dehydro-3-deoxy-D-gluconate-forming), EC 4.2.1.7
   H2O + 2-dehydro-3-deoxy-D-gluconate <=> D-altronate  (intracellular)
   Genes: mlr3330 or MetaCyc_GJ9L_2586_MONOMER

8. D-xylose aldose-ketose-isomerase, EC 5.3.1.5
   D-xylose <=> D-Xylulose  (intracellular)
   Genes: mlr5036 or mlr5709

9. UTP:alpha-D-glucose-1-phosphate uridylyltransferase, EC 2.7.7.9
   H(+) + diphosphate(3-) + UDP-D-glucose(2-) <=> H(+) + UTP (3-) + alpha-D-glucose 1-phosphate(2-)  (intracellular)
   Genes: mll3025 or mlr5275 or MetaCyc_GJ9L_4117_MONOMER or MetaCyc_GJ9L_2350_MONOMER

10. D-glucuronate aldose-ketose-isomerase, EC 5.3.1.12
   D-glucopyranuronate <=> D-fructuronate  (intracellular)
   Genes: mll4056

11. D-Galacturonate aldose-ketose-isomerase, EC 5.3.1.12
   D-Tagaturonate <=> alpha-D-galacturonate  (intracellular)
   Genes: mll4056

12. 2,5-dioxopentanoate:NADP+ 5-oxidoreductase, EC 1.2.1.-, 1.2.1.26, 1.2.1.3
   H2O + NADP(+) + 2,5-dioxopentanoate <=> 2 H(+) + 2-oxoglutarate + NADPH  (intracellular)
   Genes: mll1015 or mll2219 or mll2319 or mll2867 or mll4783 or mll6639 or mll7045 or mlr3049 or mlr5236 or mlr6969 or MetaCyc_GJ9L_935_MONOMER

Genes: mlr4760, mlr7233, MetaCyc_GJ9L_5747_MONOMER, mlr5033, mlr4915, mlr5036, mlr5709, mll3025, mlr5275, MetaCyc_GJ9L_4117_MONOMER, MetaCyc_GJ9L_2350_MONOMER, mlr5265, MetaCyc_GJ9L_4107_MONOMER, mll4056, mlr6866, MetaCyc_GJ9L_5440_MONOMER, mlr3330, MetaCyc_GJ9L_2586_MONOMER, mll4054, mll1015, mll2219, mll2319, mll2867, mll4783, mll6639, mll7045, mlr3049, mlr5236, mlr6969, MetaCyc_GJ9L_935_MONOMER